One subsystem of Methylomicrobium (SergioBordel/ModelsMethanotrophs), a genome-scale metabolic model of Methylotuvimicrobium alcaliphilum: 13 reactions and 13 genes.
The model file names no subsystems; reactions are grouped by the subsystem or pathway that their identifiers have in BiGG, VMH, KEGG or MetaCyc, so a group may be only a fragment of its pathway.

- H2O + 2 ATP + CO2 + NH3 <=> 2 ADP + Phosphate + 3 H+ + Carbamoylphosphate in the cytosol_0. Carbon dioxide ammonia ligase ADP forming carbamate phosphorylating (EC 6.3.4.16, 6.3.4.16-), no gene assigned.
- H2O + NAD + L-Alanine <=> NADH + NH3 + Pyruvate + H+ in the cytosol_0. L-Alanine:NAD+ oxidoreductase (deaminating) (EC 1.4.1.1), no gene assigned.
- H2O + O2 + L-Aspartate => NH3 + H2O2 + Oxaloacetate in the cytosol_0. L-Aspartic acid:oxygen oxidoreductase (deaminating) (EC 1.4.3.16, 1.4.3.2), encoded by 6666666.308629.peg.609.
- 2-Oxoglutarate + L-Aspartate <=> L-Glutamate + Oxaloacetate in the cytosol_0. L-Aspartate:2-oxoglutarate aminotransferase (EC 2.6.1.1), encoded by 6666666.308629.peg.930 or 6666666.308629.peg.3019 or 6666666.308629.peg.1643 or 6666666.308629.peg.930 or 6666666.308629.peg.3019 or 6666666.308629.peg.1643 or 6666666.308629.peg.930 or 6666666.308629.peg.3019 or 6666666.308629.peg.1643.
- L-Glutamine + D-fructose-6-phosphate <=> L-Glutamate + D-Glucosamine phosphate in the cytosol_0. L glutamine D fructose 6 phosphate isomerase deaminating (EC 2.6.1.16), no gene assigned.
- H2O + NAD + L-Glutamate <=> NADH + NH3 + 2-Oxoglutarate + H+ in the cytosol_0. L-Glutamate:NAD+ oxidoreductase (deaminating) (EC 1.4.1.2, 1.4.1.3, 1.4.1.4), encoded by 6666666.308629.peg.2332.
- NADP + 2 L-Glutamate <=> NADPH + 2-Oxoglutarate + L-Glutamine + H+ in the cytosol_0. L-Glutamate:NADP+ oxidoreductase (transaminating) (EC 1.4.1.13), encoded by 6666666.308629.peg.2368 or 6666666.308629.peg.3142 or 6666666.308629.peg.2955 or 6666666.308629.peg.4200.
- H2O + ATP + L-Aspartate + L-Glutamine => PPi + AMP + L-Glutamate + 2 H+ + L-Asparagine in the cytosol_0. L-aspartate:L-glutamine amido-ligase (AMP-forming) (EC 6.3.5.4), no gene assigned.
- ATP + NH3 + L-Glutamate => ADP + Phosphate + L-Glutamine + H+ in the cytosol_0. L-Glutamate:ammonia ligase (ADP-forming) (EC 6.3.1.2), encoded by 6666666.308629.peg.902.
- H2O + L-Glutamine => NH3 + L-Glutamate in the cytosol_0. L-Glutamine amidohydrolase (EC 3.5.1.2, 3.5.1.38, 6.3.5.4), encoded by 6666666.308629.peg.918.
- H2O + L-Asparagine => NH3 + L-Aspartate in the cytosol_0. L-Asparagine amidohydrolase (EC 3.5.1.1, 3.5.1.38), encoded by 6666666.308629.peg.4093.
- ATP + L-Aspartate + Citrulline <=> PPi + AMP + 2 H+ + L-Argininosuccinate in the cytosol_0. L-Citrulline:L-aspartate ligase (AMP-forming) (EC 6.3.4.5), encoded by 6666666.308629.peg.2793.
- L-Argininosuccinate <=> L-Arginine + Fumarate in the cytosol_0. 2 Nomega L argininosuccinate arginine lyase fumarate forming (EC 4.3.2.1), no gene assigned.

Genes: 6666666.308629.peg.609, 6666666.308629.peg.2332, 6666666.308629.peg.902, 6666666.308629.peg.918, 6666666.308629.peg.930, 6666666.308629.peg.3019, 6666666.308629.peg.1643, 6666666.308629.peg.2793, 6666666.308629.peg.2368, 6666666.308629.peg.3142, 6666666.308629.peg.2955, 6666666.308629.peg.4200, 6666666.308629.peg.4093

Subsystem: Alanine, aspartate and glutamate metabolism